Arginine and proline metabolism in Salmonella enterica subsp enterica serovar Agona str 17 H 06
Subsystem of AGORA2 Salmonella enterica subsp enterica serovar Agona str 17 H 06, a genome-scale metabolic model of Salmonella enterica subsp enterica serovar Agona str 17 H 06, version 2.01. It holds 44 reactions and 67 genes.

- 1-Pyrroline-4-hydroxy-2-carboxylate + H2O + H+ ⇌ 2,5-Dioxopentanoate + Ammonium in the cytosol. 1-Pyrroline-4-hydroxy-2-carboxylate aminohydrolase (decyclizing) (EC 3.5.4.22), encoded by SA17_RS18355. MetaNetX MNXR93752.
- 5-Deoxyadenosine + H2O → 5-deoxyribose + Adenine in the cytosol. 5-deoxyadenosine nuclosidase, no gene assigned.
- N(2)-acetyl-L-ornithine + 2-Oxoglutarate ⇌ 2-acetamido-5-oxopentanoate + L-glutamate in the cytosol. acetylornithine transaminase (EC 2.6.1.11), encoded by 1265613.3.3646_7.peg. MetaNetX MNXR30610.
- ATP + L-glutamate → ADP + L-Glutamate 5-phosphate in the cytosol. glutamate 5-kinase (EC 2.7.2.11), encoded by 1265613.3.3721.peg. MetaNetX MNXR32778.
- L-Glutamate 5-phosphate + H+ + NADPH ⇌ L-Glutamate 5-semialdehyde + NADP+ + phosphate in the cytosol. Glutamate-5-semialdehyde dehydrogenase, reversible (EC 1.2.1.41), encoded by SA17_RS23655. MetaNetX MNXR2454.
- N(2)-acetyl-L-ornithine + L-glutamate ⇌ N-acetyl-L-glutamate(2-) + Ornithine in the cytosol. ornithine transacetylase (EC 2.3.1.35), encoded by 1265613.3.3645.peg. MetaNetX MNXR32051.
- N-acetyl-L-glutamate(2-) + ATP → N-acetyl-L-gamma-glutamyl phosphate(3-) + ADP in the cytosol. acetylglutamate kinase (EC 2.7.2.8), encoded by (WP_001068660.1 or SA17_RS23355) or (WP_001068660.1 or SA17_RS23355). MetaNetX MNXR382.
- 4-Aminobutanoate + L-arginine ⇌ 4-Guanidinobutanoate + Ornithine in the cytosol. L-Arginine:glycine amidinotransferase, encoded by SA17_RS13090 or WP_000130175.1 or SA17_RS23325 or SA17_RS24370.
- 4-Guanidinobutanoate + H2O ⇌ 4-Aminobutanoate + Urea in the cytosol. 4-Guanidinobutanoate amidinohydrolase, encoded by SA17_RS12630 or WP_001180680.1.
- S-Adenosyl-L-methionine + H+ → S-Adenosylmethioninamine + CO2 in the cytosol. Adenosylmethionine Decarboxylase (EC 4.1.1.50), encoded by SA17_RS26275. Rhea 15984; KEGG R00178; MetaNetX MNXR95455.
- Allophanate + H2O + 3 H+ → 2 CO2 + 2 Ammonium in the cytosol. allophanate hydrolase (EC 3.5.1.54), encoded by SA17_RS16270 and SA17_RS16265. MetaNetX MNXR81667.
- 4-Guanidinobutanamide + H2O → 4-Guanidinobutanoate + Ammonium in the cytosol. amidase (EC 3.5.1.4), encoded by SA17_RS23725. MetaNetX MNXR81677.
- H2O + 2-Phenylacetamide → Ammonium + phenylacetate in the cytosol. amidase (EC 3.5.1.4), encoded by SA17_RS23725. MetaNetX MNXR81678.
- Acetamide + H2O → Acetate + Ammonium in the cytosol. amidase (EC 3.5.1.4), encoded by SA17_RS23725. MetaNetX MNXR81680.
- Acrylamide + H2O → acrylate + Ammonium in the cytosol. amidase (EC 3.5.1.4), encoded by SA17_RS23725. MetaNetX MNXR81681.
- L-arginine + H2O → L-citrulline + Ammonium in the cytosol. Arginine deiminase (EC 3.5.3.6), encoded by (SA17_RS27600 or WP_000410847.1) or (SA17_RS27600 or WP_000410847.1). MetaNetX MNXR81722.
- L-arginine + H+ → agmatinium(2+) + CO2 in the cytosol. arginine decarboxylase (EC 4.1.1.19), encoded by SA17_RS10720 or SA17_RS08365 or (WP_000978690.1 or WP_001278580.1). MetaNetX MNXR778.
- agmatinium(2+) + H2O → Putrescine + Urea in the cytosol. agmatinase (EC 3.5.3.11), encoded by WP_000105550.1 or SA17_RS08320. MetaNetX MNXR558.
- Putrescine + Spermidine ⇌ trimethylenediaminium + Homospermidine in the cytosol. Spermidine:putrescine 4-aminobutyltransferase, encoded by SA17_RS23275 or WP_000197213.1.
- 2 Putrescine ⇌ Homospermidine + Ammonium in the cytosol. Putrescine:putrescine 4-aminobutyltransferase (ammonia-forming), encoded by SA17_RS23275 or WP_000197213.1.
- 2-Oxoglutarate + Putrescine → 4-Aminobutanal + L-glutamate in the cytosol. Putrescine Transaminase (EC 2.6.1.29), encoded by WP_000581214.1 or SA17_RS26480. MetaNetX MNXR32288.
- L-arginine ⇌ D-arginine in the cytosol. Arginine racemase, encoded by SA17_RS14015 or SA17_RS25745.
- L-arginine + Succinyl-CoA → CoA + H+ + N2-Succinyl-L-arginine in the cytosol. Arginine succinyltransferase (EC 2.3.1.109), encoded by SA17_RS20195 or WP_001263885.1. MetaNetX MNXR879.
- 2 H2O + 2 H+ + N2-Succinyl-L-arginine → CO2 + 2 Ammonium + N2-Succinyl-L-ornithine in the cytosol. Succinylarginine dihydrolase (EC 2.6.1.69), encoded by (WP_000123949.1 or SA17_RS20185) or (SA17_RS27600 or WP_000410847.1). MetaNetX MNXR84149.
- 2-Oxoglutarate + N2-Succinyl-L-ornithine → L-glutamate + N2-Succinyl-L-glutamate 5-semialdehyde in the cytosol. Succinylornithine transaminase (EC 2.6.1.81), encoded by SA17_RS20200. MetaNetX MNXR32423.
- H2O + NAD+ + N2-Succinyl-L-glutamate 5-semialdehyde → 2 H+ + NADH + N2-Succinyl-L-glutamate in the cytosol. Succinylglutamic semialdehyde dehydrogenase (EC 1.2.1.71), encoded by SA17_RS20190. MetaNetX MNXR4831.
- H2O + N2-Succinyl-L-glutamate → L-glutamate + Succinate in the cytosol. Succinylglutamate desuccinylase (EC 3.5.1.96), encoded by (SA17_RS20180 or WP_000368450.1) or (SA17_RS20180 or WP_000368450.1). MetaNetX MNXR32394.
- ATP + CO2 + Ammonium ⇌ ADP + Carbamoyl phosphate + 2 H+ in the cytosol. Carbamate kinase (EC 2.7.2.2), encoded by SA17_RS17790 or WP_000855343.1 or SA17_RS27595 or WP_000428749.1. MetaNetX MNXR81878.
- N(2)-acetyl-L-ornithine + Carbamoyl phosphate → N-Acetyl-L-citrulline + phosphate in the cytosol. N-acetylornithine carbamoyltransferase (EC 2.1.3.9), encoded by WP_000098645.1 or WP_000593034.1 or WP_000087326.1 or SA17_RS13085 or SA17_RS08310. MetaNetX MNXR8742.
- creatinine + H2O + H+ ⇌ N-Methylhydantoin + Ammonium in the cytosol. Creatinine iminohydrolase, encoded by WP_001176284.1 or SA17_RS18995.
- 2-Oxoglutarate + erythro-4-hydroxy-L-glutamate(1-) → 4-hydroxy-2-oxoglutarate(2-) + L-glutamate in the cytosol. L-Erythro-4-Hydroxyglutamate:2-Oxoglutarate Aminotransferase (EC 2.6.1.1), encoded by SA17_RS21180 or WP_000462653.1. MetaNetX MNXR33771.
- 4-hydroxy-2-oxoglutarate(2-) ⇌ glyoxylate + Pyruvate in the cytosol. 2-dehydro-3-deoxy-phosphogluconate aldolase (EC 4.1.2.14), encoded by (SA17_RS14945 and (SA17_RS17020 or SA17_RS27500 or SA17_RS14945)) or (SA17_RS14945 or SA17_RS27500 or SA17_RS17020). MetaNetX MNXR1487.
- gamma-glutamyl-gamma-butyraldehyde + H2O + NADP+ ⇌ gamma-glutamyl-gamma aminobutyric acid + 2 H+ + NADPH in the cytosol. gamma-glutamyl-gamma aminobutyric acid dehydrogenase (EC 1.2.1.-), encoded by SA17_RS11760 or WP_001289141.1 or WP_000799940.1. MetaNetX MNXR2598.
- gamma-glutamyl-gamma-butyraldehyde + H2O + NAD+ ⇌ gamma-glutamyl-gamma aminobutyric acid + 2 H+ + NADH in the cytosol. Gamma-glutamyl-gamma aminobutyric acid dehydrogenase, NAD (EC 1.2.1.-), encoded by SA17_RS11760 or WP_001289141.1 or WP_000799940.1. MetaNetX MNXR85589.
- S-Adenosyl-L-methionine + [Myeline basic protein] L-arginine ⇌ S-Adenosyl-L-homocysteine + H+ + [Myeline basic protein] N(omega)-methyl-L-arginine in the cytosol. S-Adenosyl-L-methionine:[myelin-basic-protein]-arginine N-omega methyltransferase, encoded by WP_000095952.1.
- 5-Methylthioadenosine + H2O → 5-Methylthio-D-ribose + Adenine in the cytosol. methylthioadenosine nucleosidase (EC 3.2.2.16), encoded by SA17_RS26920 and SA17_RS26920. MetaNetX MNXR3638.
- NADP+ + L-proline ⇌ 1-Pyrroline-5-carboxylate + 2 H+ + NADPH in the cytosol. L-ProlineNADP+ 5-oxidoreductase (EC 1.5.1.2), encoded by WP_000412193.1 or SA17_RS18495. MetaNetX MNXR7299.
- NAD+ + L-proline → 1-Pyrroline-5-carboxylate + 2 H+ + NADH in the cytosol. L-ProlineNAD+ 5-Oxidoreductase (EC 1.5.1.2, 1.5.99.8), encoded by WP_000412193.1 or SA17_RS18495. Rhea 14108; KEGG R01248; MetaNetX MNXR102303.
- FAD + L-proline → 1-Pyrroline-5-carboxylate + FADH2 + H+ in the cytosol. Proline Dehydrogenase (EC 1.5.-.-, 1.5.99.8), encoded by SA17_RS21515. KEGG R10507; MetaNetX MNXR103187.
- trans-4-hydroxy-L-proline + FAD ⇌ L-1-Pyrroline-3-hydroxy-5-carboxylate + FADH2 + H+ in the cytosol. Proline dehydrogenase (trans-4-Hydroxy-L-proline) (EC 1.5.99.8), encoded by SA17_RS21515. MetaNetX MNXR85051.
- Glutathionylspermidine + H2O → Reduced glutathione + Spermidine in the cytosol. Glutathionylspermidine amidase (EC 3.5.1.78), encoded by SA17_RS08600. MetaNetX MNXR2822.
- ATP + Reduced glutathione + Spermidine → ADP + Glutathionylspermidine + H+ + phosphate in the cytosol. Glutathionylspermidine synthetase (EC 6.3.1.8), encoded by WP_000442833.1 or SA17_RS08600. MetaNetX MNXR2823.
- Acetyl-CoA + Spermidine → N(1)-acetylspermidinium(2+) + CoA + H+ in the cytosol. Spermidine acetyltransferase (EC 2.3.1.57), encoded by WP_000199997.1 or SA17_RS20040. MetaNetX MNXR104491.
- Acetyl-CoA + Spermidine → CoA + H+ + N(8)-acetylspermidinium(2+) in the cytosol. Spermidine acetyltransferase (N8) (EC 2.3.1.57, 2.6.1.29), encoded by SA17_RS20040 or WP_000199997.1. MetaNetX MNXR104492.